SRR9220700.asm1 (Gibbons-Lab/2021_microbiome_course_data): Nitrogen metabolism
Organism: an organism or community that the file does not name
5 reactions and 5 genes.
The model file names no subsystems; reactions are grouped by the subsystem or pathway that their identifiers have in BiGG, VMH, KEGG or MetaCyc, so a group may be only a fragment of its pathway.

- Allantoin + H2O -> Allantoate + H+ in the cytosol. Allantoinase (EC 3.5.2.5), encoded by k141_56_60. Rhea 30819, 30820; MetaNetX MNXR95769.
- ATP + CO2 + Ammonium <-> ADP + Carbamoyl phosphate + 2 H+ in the cytosol. Carbamate kinase (EC 2.7.2.2), encoded by k141_88_39. Rhea 10152, 10153; KEGG R00150; MetaNetX MNXR96482.
- L-Glutamate + H2O + NAD+ <-> 2-Oxoglutarate + 2 H+ + NADH + Ammonia in the cytosol. Glutamate dehydrogenase (NAD) (EC 1.4.1.2, 1.4.1.3, 1.4.1.4), encoded by k141_61_51. Rhea 15133, 15134; KEGG R00243; MetaNetX MNXR100085.
- 5 H+ + 3 NADPH + Nitrite -> 2 H2O + 3 NADP+ + Ammonium in the cytosol. Nitrite Reductase (NADPH) (EC 1.7.1.4), encoded by k141_18_7 or k141_56_5. Rhea 24632, 24633; KEGG R00789; MetaNetX MNXR102063.
- H2O + 2 H+ + (-)-Ureidoglycolate -> CO2 + Glyoxylate + 2 Ammonium in the cytosol. Ureidoglycolate hydrolase (EC 3.5.1.116, 3.5.3.19), no gene assigned. Rhea 19809, 19810; KEGG R00469; MetaNetX MNXR105091.